Glycine, serine, alanine, and threonine metabolism in Mus musculus
Subsystem of Mus musculus (SchroederLabWSU/ecMMU1868-TPS), a genome-scale metabolic model of Mus musculus. It holds 48 reactions and 29 genes.

1. Aminoacetone:oxygen oxidoreductase(deaminating)(flavin-containing) (AACTOOR), EC 1.4.3.21, 1.4.3.4, 1.4.3.6
   Ammonioacetone + H2O + Oxygen -> Hydrogen Peroxide + Methylglyoxal + Ammonium  (cytoplasm)
   Genes: Aoc3

2. Choline dehydrogenase (FAD acceptor), mitochondrial (CHOLD2m), EC 1.1.99.1
   Choline + FAD -> Betaine Aldehyde + FADH2  (mitochondrion)
   Genes: Chdh

3. Betaine-aldehyde dehydrogenase, mitochondrial (BETALDHxm), EC 1.2.1.8
   Betaine Aldehyde + H2O + NAD+ -> Glycine Betaine + 2 H+ + NADH  (mitochondrion)

4. Dimethylglycine dehydrogenase, mitochondrial (DMGDHm)
   N,N-Dimethylglycine + FAD + H2O -> FADH2 + Formaldehyde + Sarcosine  (mitochondrion)
   Genes: Dmgdh

5. Glycine hydroxymethyltransferase  reversible  mitochondrial (GHMT2rm), EC 2.1.2.1
   L-Serine + 5,6,7,8-Tetrahydrofolate <-> Glycine + H2O + 5,10-Methylenetetrahydrofolate  (mitochondrion)
   Genes: Shmt2 or Shmt1

6. 5 aminolevulinate synthase (ALASm), EC 2.3.1.37
   Glycine + H+ + Succinyl Coenzyme A -> 5-Amino-4-Oxopentanoate + CO2 + CoA  (mitochondrion)
   Genes: Alas2 or Gcat or Alas1

7. Glycine cleavage complex  lipoamide   mitochondrial (GCC2am), EC 1.4.4.2
   Glycine + H+ + Lipoamide <-> S-Aminomethyldihydrolipoamide + CO2  (mitochondrion)
   Genes: Amt and Dld and Gldc and Gcsh

8. Glycine cleavage system  lipoamide  irreversible  mitochondrial (GCC2bim), EC 2.1.2.10
   S-Aminomethyldihydrolipoamide + 5,6,7,8-Tetrahydrofolate -> Dihydrolipoamide + 5,10-Methylenetetrahydrofolate + Ammonium  (mitochondrion)
   Genes: Amt and Dld and Gldc and Gcsh

9. Glycine cleavage complex  lipoamide   mitochondrial (GCC2cm), EC 1.8.1.4
   Dihydrolipoamide + NAD+ <-> H+ + Lipoamide + NADH  (mitochondrion)
   Genes: Amt and Dld and Gldc and Gcsh

10. Glycine cleavage complex  lipoylprotein   mitochondrial (GCCam), EC 1.4.4.2
   Glycine + H+ + Lipoylprotein <-> S-Aminomethyldihydrolipoylprotein + CO2  (mitochondrion)
   Genes: Amt and Dld and Gldc and Gcsh

11. Glycine cleavage complex  lipoylprotein  irreversible  mitochondrial (GCCbim), EC 2.1.2.10
   S-Aminomethyldihydrolipoylprotein + 5,6,7,8-Tetrahydrofolate -> Dihydrolipolprotein + 5,10-Methylenetetrahydrofolate + Ammonium  (mitochondrion)
   Genes: Amt and Dld and Gldc and Gcsh

12. Glycine cleavage complex  lipoylprotein   mitochondrial (GCCcm), EC 1.8.1.4
   Dihydrolipolprotein + NAD+ <-> H+ + Lipoylprotein + NADH  (mitochondrion)
   Genes: Amt and Dld and Gldc and Gcsh

13. Glycine C-acetyltransferase (GLYATm), EC 2.3.1.29, 2.3.1.37
   Acetyl Coenzyme A + Glycine <-> L-2-Amino-3-Oxobutanoic Acid + CoA  (mitochondrion)
   Genes: Gcat

14. L-2-amino-3-oxobutanoate decarboxylation, mitochondrial  (spontaneous) (AOBUTDsm), EC 1.1.1.381
   L-2-Amino-3-Oxobutanoic Acid + H+ -> Ammonioacetone + CO2  (mitochondrion)

15. L-threonine 3-dehydrogenase, mitochondrial (R01465m), EC 1.1.1.103
   NAD+ + L-Threonine <-> L-2-Amino-3-Oxobutanoic Acid + H+ + NADH  (mitochondrion)
   Genes: Tdh

16. Glycine N-Acyltransferase (RE2111M)
   3-Methylbut-2-Enoyl Coenzyme A + Glycine <-> 3-Methylcrotonoylglycine + CoA + H+  (mitochondrion)
   Genes: Glyat

17. Glycine N-Acyltransferase (RE2427M), EC 2.3.1.13
   Glycine + Isovaleryl Coenzyme A <-> Isovalerylglycine + CoA + H+  (mitochondrion)
   Genes: Glyat

18. Glycine N-Acyltransferase (RE2428M)
   2-Methylbutanoyl Coenzyme A + Glycine <-> 2-Methylbutyrylglycine + CoA + H+  (mitochondrion)
   Genes: Glyat

19. Glycine N-Acyltransferase (RE2429M)
   Glycine + Isobutyryl Coenzyme A <-> Isobutyrylglycine + CoA + H+  (mitochondrion)
   Genes: Glyat

20. Acetylation of Glycine (GLYACm)
   Acetyl Coenzyme A + Glycine -> Acetyl-Glycine + CoA + H+  (mitochondrion)

21. Formation of Propionyl-Glycine (PPIOGLYc)
   Glycine + Propanoyl Coenzyme A <-> CoA + H+ + Propionyl-Glycine  (mitochondrion)
   Genes: Glyat

22. Formation of Tiglylglycine (TIGGLYc)
   2-Methylcrotonoyl Coenzyme A + Glycine <-> CoA + H+ + Tiglyl Glycine  (mitochondrion)
   Genes: Glyat

23. Phosphoglycerate dehydrogenase (PGCD), EC 1.1.1.95
   3-Phospho-D-Glycerate + NAD+ -> 3-Phosphonatooxypyruvate + H+ + NADH  (cytoplasm)
   Genes: Phgdh

24. Phosphoserine transaminase (PSERT), EC 2.6.1.52
   3-Phosphonatooxypyruvate + L-Glutamate -> 2-Oxoglutarate + O-Phospho-L-Serine  (cytoplasm)
   Genes: Psat1

25. Phosphoserine phosphatase (L-serine) (PSP_L), EC 3.1.3.3
   H2O + O-Phospho-L-Serine -> Orthophosphate + L-Serine  (cytoplasm)
   Genes: Psph

26. L-Serine hydro-lyase (SERHL), EC 4.3.1.17
   L-Serine -> 2-Aminoacrylic Acid + H2O  (cytoplasm)
   Genes: Sds

27. 2-Aminoacrylate hydrolysis (2AMACHYD), EC 4.3.1.17
   2-Aminoacrylic Acid + H2O -> Ammonium + Pyruvate  (cytoplasm)
   Genes: Sds

28. Serine-pyruvate aminotransferase (SPTc), EC 2.6.1.51
   Pyruvate + L-Serine -> L-Alanine + 3-Hydroxypyruvate  (cytoplasm)
   Genes: Agxt

29. Glycine hydroxymethyltransferase, reversible (GHMT2r), EC 2.1.2.1
   L-Serine + 5,6,7,8-Tetrahydrofolate <-> Glycine + H2O + 5,10-Methylenetetrahydrofolate  (cytoplasm)
   Genes: Shmt1

30. Glycine N-methyltransferase (GNMT), EC 2.1.1.156, 2.1.1.162, 2.1.1.20
   S-Adenosyl-L-Methionine + Glycine -> S-Adenosyl-L-Homocysteine + H+ + Sarcosine  (cytoplasm)
   Genes: Gnmt

31. N, N-Dimethylglycine:Electron-Transfer Flavoprotein Oxidoreductase (Demethylating) (HMR_4700)
   Formaldehyde + H+ + NADPH + Sarcosine <-> N,N-Dimethylglycine + H2O + NADP+  (cytoplasm)
   Genes: Pdpr or Dmgdh

32. Formation of Hexanoyl-Glycine (HEXGLYc)
   Glycine + Hexanoyl Coenzyme A (N-C6:0Coenzyme A) -> CoA + H+ + Hexanoyl-Glycine  (cytoplasm)
   Genes: Glyat

33. Formation of Suberyl-Glycine (SUBGLYc)
   Glycine + Suberyl Coenzyme A -> CoA + H+ + Suberyl-Glycine  (cytoplasm)
   Genes: Glyat

34. Sarcosine oxidase, peroxisomal (SARCOXp), EC 1.5.3.1
   H2O + Oxygen + Sarcosine -> Formaldehyde + Glycine + Hydrogen Peroxide  (peroxisome)
   Genes: Pipox

35. Glycine oxidase, perixosomal (GLYOp), EC 1.4.3.19, 1.4.3.3
   Glycine + H2O + Oxygen -> Glyoxylate + Hydrogen Peroxide + Ammonium  (peroxisome)

36. Serine-pyruvate aminotransferase (irreversible), peroxisomal (SPTix), EC 2.6.1.51
   Pyruvate + L-Serine -> L-Alanine + 3-Hydroxypyruvate  (peroxisome)
   Genes: Agxt

37. Acetylation of Threonine (THRACm)
   Acetyl Coenzyme A + L-Threonine -> Acetyl-Threonine + CoA + H+  (mitochondrion)

38. Acetylation of Homoserine (ACHOMm)
   Acetyl Coenzyme A + L-Homoserine -> Acetylhomoserine + CoA + H+  (mitochondrion)

39. Choline dehydrogenase (CHOLD), EC 1.1.1.1
   Choline + NAD+ -> Betaine Aldehyde + H+ + NADH  (cytoplasm)
   Genes: Chdh

40. Betaine-aldehyde dehydrogenase (BETALDHx), EC 1.2.1.8
   Betaine Aldehyde + H2O + NAD+ <-> Glycine Betaine + 2 H+ + NADH  (cytoplasm)
   Genes: Aldh7a1

41. Betaine-homocysteine S-methyltransferase (BHMT), EC 2.1.1.5
   Glycine Betaine + L-Homocysteine -> N,N-Dimethylglycine + L-Methionine  (cytoplasm)
   Genes: Bhmt2 or Bhmt

42. Betaine-aldehyde dehydrogenase (BETALDHy), EC 1.2.1.8
   Betaine Aldehyde + H2O + NADP+ <-> Glycine Betaine + 2 H+ + NADPH  (cytoplasm)
   Genes: Aldh7a1

43. Glycolate oxidase (GLYCTO1), EC 1.1.3.15
   Glycolate + Oxygen -> Glyoxylate + Hydrogen Peroxide  (cytoplasm)
   Genes: Hao1 or Hao2

44. Homoserine kinase (HSK), EC 2.7.1.39
   ATP + L-Homoserine -> ADP + H+ + O-Phosphonato-L-Homoserine  (cytoplasm)

45. Threonine synthase (THRS), EC 4.2.3.1
   H2O + O-Phosphonato-L-Homoserine -> Orthophosphate + L-Threonine  (cytoplasm)
   Genes: Thnsl1

46. L-threonine deaminase (THRD_L), EC 4.3.1.19
   L-Threonine -> 2-Oxobutanoate + Ammonium  (cytoplasm)
   Genes: Sds or Sdsl

47. 2-Oxobutanoate dehydrogenase, cytosolic (OBDHc)
   2-Oxobutanoate + CoA + NAD+ -> CO2 + NADH + Propanoyl Coenzyme A  (cytoplasm)

48. Threonine aldolase (THRA), EC 4.1.2.48, 4.1.2.5
   L-Threonine -> Acetaldehyde + Glycine  (cytoplasm)